Pentose phosphate pathway - Lysobacter sp. CW239
KEGG pathway lyw00030
Organism: Lysobacter sp. CW239 (Prokaryotes > Bacteria > other Gammaproteobacteria > Lysobacter)
Projected from a reference pathway through KEGG orthologs, so not all of it need apply to this organism.
Only part of this genome's gene assignments is listed here.
Class: Metabolism > Carbohydrate metabolism

The pentose phosphate pathway is a process of glucose turnover that produces NADPH as reducing equivalents and pentoses as essential parts of nucleotides. There are two different phases in the pathway. One is irreversible oxidative phase in which glucose-6P is converted to ribulose-5P by oxidative decarboxylation, and NADPH is generated. The other is reversible non-oxidative phase in which phosphorylated sugars are interconverted to generate xylulose-5P, ribulose-5P, and ribose-5P. Phosphoribosyl pyrophosphate (PRPP) formed from ribose-5P is an activated compound used in the biosynthesis of histidine and purine/pyrimidine nucleotides. This pathway map also shows the Entner-Doudoroff pathway where 6-P-gluconate is dehydrated and then cleaved into pyruvate and glyceraldehyde-3P.

## Pentose phosphate pathway, oxidative phase, glucose-6P => ribulose-5P (module M00006, complete in this genome)
1) beta-D-Glucose 6-phosphate => D-Glucono-1,5-lactone 6-phosphate. beta-D-Glucose 6-phosphate + NADP+ <=> D-Glucono-1,5-lactone 6-phosphate + NADPH + H+ (R02736, EC 1.1.1.363, 1.1.1.49). Catalysed by glucose-6-phosphate 1-dehydrogenase: zwf (H2514_06650). Alternatively: beta-D-Glucose 6-phosphate + NAD+ <=> D-Glucono-1,5-lactone 6-phosphate + NADH + H+ (R10907, EC 1.1.1.363). Catalysed by glucose-6-phosphate 1-dehydrogenase: zwf.
2) D-Glucono-1,5-lactone 6-phosphate => 6-Phospho-D-gluconate. D-Glucono-1,5-lactone 6-phosphate + H2O <=> 6-Phospho-D-gluconate (R02035, EC 3.1.1.31). Catalysed by 6-phosphogluconolactonase: pgl (H2514_06700).
3) 6-Phospho-D-gluconate => D-Ribulose 5-phosphate. 6-Phospho-D-gluconate + NADP+ <=> D-Ribulose 5-phosphate + CO2 + NADPH + H+ (R01528, EC 1.1.1.44). Catalysed by 6-phosphogluconate dehydrogenase: gnd (H2514_06705). Alternatively: 6-Phospho-D-gluconate + NAD+ <=> D-Ribulose 5-phosphate + CO2 + NADH + H+ (R10221, EC 1.1.1.343). Catalysed by 6-phosphogluconate dehydrogenase: gnd.

## Pentose phosphate pathway, non-oxidative phase, fructose-6P => ribose-5P (module M00007, complete in this genome)
1) D-Fructose 6-phosphate + D-Glyceraldehyde 3-phosphate <=> D-Erythrose 4-phosphate + D-Xylulose 5-phosphate (R01067, EC 2.2.1.1). Catalysed by transketolase: tkt (H2514_06670), tkt (H2514_10715).
2) D-Erythrose 4-phosphate + D-Fructose 6-phosphate <=> Sedoheptulose 7-phosphate + D-Glyceraldehyde 3-phosphate. Sedoheptulose 7-phosphate + D-Glyceraldehyde 3-phosphate <=> D-Erythrose 4-phosphate + D-Fructose 6-phosphate (R08575, EC 2.2.1.2). Catalysed by transaldolase: tal (H2514_06655).
3) Sedoheptulose 7-phosphate + D-Glyceraldehyde 3-phosphate <=> D-Ribose 5-phosphate + D-Xylulose 5-phosphate (R01641, EC 2.2.1.1). Catalysed by transketolase: tkt.
4) D-Xylulose 5-phosphate <=> D-Ribulose 5-phosphate. Reaction R01529.
5) D-Ribulose 5-phosphate <=> D-Ribose 5-phosphate. D-Ribose 5-phosphate <=> D-Ribulose 5-phosphate (R01056, EC 5.3.1.6). Catalysed by ribose 5-phosphate isomerase A: rpiA (H2514_10925).

## Pentose phosphate pathway (Pentose phosphate cycle) (module M00004, partly present)
1) beta-D-Glucose 6-phosphate => D-Glucono-1,5-lactone 6-phosphate. Reaction R02736 (zwf), as in step 1 of module M00006. Alternatively: Reaction R10907 (zwf), as in step 1 of module M00006.
2) D-Glucono-1,5-lactone 6-phosphate => 6-Phospho-D-gluconate. Reaction R02035 (pgl), as in step 2 of module M00006.
3) 6-Phospho-D-gluconate => D-Ribulose 5-phosphate. Reaction R01528 (gnd), as in step 3 of module M00006. Alternatively: Reaction R10221 (gnd), as in step 3 of module M00006.
4) D-Ribulose 5-phosphate <=> D-Xylulose 5-phosphate. Reaction R01529.
5) From the product of step 3: D-Ribulose 5-phosphate <=> D-Ribose 5-phosphate. Reaction R01056 (rpiA), as in step 5 of module M00007.
6) D-Ribose 5-phosphate + D-Xylulose 5-phosphate <=> Sedoheptulose 7-phosphate + D-Glyceraldehyde 3-phosphate. Reaction R01641 (tkt), as in step 3 of module M00007.
7) Sedoheptulose 7-phosphate + D-Glyceraldehyde 3-phosphate <=> D-Erythrose 4-phosphate + D-Fructose 6-phosphate. Reaction R08575 (tal), as in step 2 of module M00007.
8) D-Erythrose 4-phosphate + D-Xylulose 5-phosphate <=> D-Fructose 6-phosphate + D-Glyceraldehyde 3-phosphate. Reaction R01067 (tkt), as in step 1 of module M00007.
9) D-Fructose 6-phosphate <=> alpha-D-Glucose 6-phosphate. alpha-D-Glucose 6-phosphate <=> D-Fructose 6-phosphate (R13199, EC 5.3.1.9). Catalysed by glucose-6-phosphate isomerase: pgi (H2514_06660).
10) alpha-D-Glucose 6-phosphate <=> beta-D-Glucose 6-phosphate (R02739, EC 5.3.1.9). Catalysed by glucose-6-phosphate isomerase: pgi.

## Further reactions
  alpha-D-Glucose 6-phosphate <=> beta-D-Fructose 6-phosphate (R02740, EC 5.3.1.9). Catalysed by glucose-6-phosphate isomerase: pgi.
  alpha-D-Ribose 1-phosphate <=> D-Ribose 5-phosphate (R01057, EC 5.4.2.2). Catalysed by phosphoglucomutase: H2514_06665.

## Modules complete in this genome
  Pentose phosphate pathway, oxidative phase, glucose-6P => ribulose-5P (M00006)
  Pentose phosphate pathway, non-oxidative phase, fructose-6P => ribose-5P (M00007)
